Reactions with no subsystem in an organism or community that the file does not name (part 3 of 4)
Subsystem of SR_LR_Cellulose (itsamit/BovineGut), a genome-scale metabolic model of an organism or community that the file does not name. It holds 724 reactions and 411 genes.

397. 2-methylpropionyl-ACP:malonyl-[acyl-carrier-protein] C-acyltransferase (decarboxylating), EC 2.3.1.0
   Malonyl-acyl-carrierprotein- + isobutyryl-ACP => 4-methyl-3-oxo-pentanoyl-ACP + CO2 + ACP  (c0lr)
   Genes: (fig|6666666.1104740.peg.1459) and (fig|6666666.1104740.peg.491 or fig|6666666.1104740.peg.1463)

398. 14-methyl-hexa-decanoyl-ACP:[acyl-carrier-protein] transferase, EC 2.3.1.0
   14-methyl-hexa-decanoyl-ACP + CoA + 2 H+ <=> fa12coa + ACP  (c0lr)
   Genes: fig|6666666.1104740.peg.1461

399. anteisoheptadecanoyl-1-acylglycerol-3-phosphate O-acyltransferase, EC 2.3.1.51
   1-anteisoheptadecanoyl-sn-glycerol 3-phosphate + fa12coa => H+ + CoA + 1,2-dianteisoheptadecanoyl-sn-glycerol 3-phosphate  (c0lr)
   Genes: unknown gene

400. anteisoheptadecanoyl-Diacylglycerol kinase, EC 2.7.1.107
   1,2-Dianteisoheptadecanoyl-sn-glycerol + ATP <=> 1,2-dianteisoheptadecanoyl-sn-glycerol 3-phosphate + ADP  (c0lr)
   Genes: fig|6666666.1104740.peg.822

401. anteisoheptadecanoyl-phosphatidate cytidylyltransferase, EC 2.7.7.41
   CTP + 1,2-dianteisoheptadecanoyl-sn-glycerol 3-phosphate <=> PPi + H+ + CDP-1,2-dianteisoheptadecanoylglycerol  (c0lr)
   Genes: fig|6666666.1104740.peg.1240

402. anteisoheptadecanoyl-CDPdiacylglycerol-serine O-phosphatidyltransferase, EC 2.7.8.8
   CDP-1,2-dianteisoheptadecanoylglycerol + L-Serine => Dianteisoheptadecanoylphosphatidylserine + CMP + 2 H+  (c0lr)
   Genes: fig|6666666.1104740.peg.1845

403. anteisoheptadecanoyl-phosphatidylserine decarboxylase, EC 4.1.1.65
   2 H+ + Dianteisoheptadecanoylphosphatidylserine <=> Dianteisoheptadecanoylphosphatidylethanolamine + CO2  (c0lr)
   Genes: fig|6666666.1104740.peg.1846

404. anteisoheptadecanoyl-CDPdiacylglycerol:sn-glycerol-3-phosphate 3-phosphatidyltransferase, EC 2.7.8.5
   Glycerol-3-phosphate + CDP-1,2-dianteisoheptadecanoylglycerol <=> CMP + Dianteisoheptadecanoylphosphatidylglycerophosphate  (c0lr)
   Genes: fig|6666666.1104740.peg.1852

405. anteisoheptadecanoyl-Phosphatidylglycerophosphate phosphohydrolase, EC 3.1.3.27
   Dianteisoheptadecanoylphosphatidylglycerophosphate + H2O => Dianteisoheptadecanoylphosphatidylglycerol + Phosphate + H+  (c0lr)
   Genes: fig|6666666.1104740.peg.742

406. anteisoheptadecanoyl-cardiolipin synthase
   2 Dianteisoheptadecanoylphosphatidylglycerol => Anteisoheptadecanoylcardiolipin (B. subtilis) + Glycerol  (c0lr)
   Genes: unknown gene

407. anteisoheptadecanoyl-glycerol-3-phosphate O-acyltransferase, EC 2.3.1.15
   fa12coa + Glycerol-3-phosphate => CoA + 1-anteisoheptadecanoyl-sn-glycerol 3-phosphate  (c0lr)
   Genes: unknown gene

408. 12-methyl-tetra-decanoyl-ACP:[acyl-carrier-protein] transferase, EC 2.3.1.0
   CoA + 2 H+ + 12-methyl-tetra-decanoyl-ACP <=> fa4coa + ACP  (c0lr)
   Genes: fig|6666666.1104740.peg.1461

409. 12-methyl-tridecanoyl-ACP:[acyl-carrier-protein] transferase, EC 2.3.1.0
   CoA + 2 H+ + 12-methyl-tridecanoyl-ACP <=> fa1coa + ACP  (c0lr)
   Genes: fig|6666666.1104740.peg.1461

410. 15-methyl-hexa-decanoyl-ACP:[acyl-carrier-protein] transferase, EC 2.3.1.0
   CoA + 2 H+ + 15-methyl-hexa-decanoyl-ACP <=> fa11coa + ACP  (c0lr)
   Genes: fig|6666666.1104740.peg.1461

411. isoheptadecanoyl-1-acylglycerol-3-phosphate O-acyltransferase, EC 2.3.1.51
   1-isoheptadecanoyl-sn-glycerol 3-phosphate + fa11coa => H+ + CoA + 1,2-diisoheptadecanoyl-sn-glycerol 3-phosphate  (c0lr)
   Genes: unknown gene

412. isoheptadecanoyl-Diacylglycerol kinase, EC 2.7.1.107
   1,2-Diisoheptadecanoyl-sn-glycerol + ATP <=> 1,2-diisoheptadecanoyl-sn-glycerol 3-phosphate + ADP  (c0lr)
   Genes: fig|6666666.1104740.peg.822

413. isoheptadecanoyl-phosphatidate cytidylyltransferase, EC 2.7.7.41
   CTP + 1,2-diisoheptadecanoyl-sn-glycerol 3-phosphate <=> PPi + H+ + CDP-1,2-diisoheptadecanoylglycerol  (c0lr)
   Genes: fig|6666666.1104740.peg.1240

414. isoheptadecanoyl-CDPdiacylglycerol-serine O-phosphatidyltransferase, EC 2.7.8.8
   CDP-1,2-diisoheptadecanoylglycerol + L-Serine => Diisoheptadecanoylphosphatidylserine + CMP + 2 H+  (c0lr)
   Genes: fig|6666666.1104740.peg.1845

415. isoheptadecanoyl-phosphatidylserine decarboxylase, EC 4.1.1.65
   2 H+ + Diisoheptadecanoylphosphatidylserine <=> Diisoheptadecanoylphosphatidylethanolamine + CO2  (c0lr)
   Genes: fig|6666666.1104740.peg.1846

416. isoheptadecanoyl-CDPdiacylglycerol:sn-glycerol-3-phosphate 3-phosphatidyltransferase, EC 2.7.8.5
   Glycerol-3-phosphate + CDP-1,2-diisoheptadecanoylglycerol <=> CMP + Diisoheptadecanoylphosphatidylglycerophosphate  (c0lr)
   Genes: fig|6666666.1104740.peg.1852

417. isoheptadecanoyl-Phosphatidylglycerophosphate phosphohydrolase, EC 3.1.3.27
   Diisoheptadecanoylphosphatidylglycerophosphate + H2O => Diisoheptadecanoylphosphatidylglycerol + Phosphate + H+  (c0lr)
   Genes: fig|6666666.1104740.peg.742

418. isoheptadecanoyl-cardiolipin synthase
   2 Diisoheptadecanoylphosphatidylglycerol => Isoheptadecanoylcardiolipin (B. subtilis) + Glycerol  (c0lr)
   Genes: unknown gene

419. isoheptadecanoyl-glycerol-3-phosphate O-acyltransferase, EC 2.3.1.15
   Glycerol-3-phosphate + fa11coa => CoA + 1-isoheptadecanoyl-sn-glycerol 3-phosphate  (c0lr)
   Genes: unknown gene

420. 14-methyl-pentadecanoyl-ACP:[acyl-carrier-protein] transferase, EC 2.3.1.0
   CoA + 2 H+ + 14-methyl-pentadecanoyl-ACP <=> fa6coa + ACP  (c0lr)
   Genes: fig|6666666.1104740.peg.1461

421. 3-methylbutanoyl-CoA:[acyl-carrier-protein] transferase, EC 2.3.1.0
   Isovaleryl-CoA + ACP <=> CoA + H+ + isovaleryl-ACP  (c0lr)
   Genes: fig|6666666.1104740.peg.1461

422. 3-methylbutanoyl-ACP:malonyl-[acyl-carrier-protein] C-acyltransferase (decarboxylating), EC 2.3.1.0
   isovaleryl-ACP + Malonyl-acyl-carrierprotein- => 5-methyl-3-oxo-hexanoyl-ACP + CO2 + ACP  (c0lr)
   Genes: (fig|6666666.1104740.peg.1459) and (fig|6666666.1104740.peg.1463 or fig|6666666.1104740.peg.491)

423. 5-methyl-3-oxo-hexanoyl-ACP:NADP+ oxidoreductase, EC 1.1.1.0
   NADPH + 5-methyl-3-oxo-hexanoyl-ACP + H+ => NADP + 5-methyl-3-hydroxy-hexanoyl-ACP  (c0lr)
   Genes: unknown gene

424. 5-methyl-3-hydroxy-hexanoyl-ACP hydro-lyase, EC 4.2.1.0
   5-methyl-3-hydroxy-hexanoyl-ACP => 5-methyl-trans-hex-2-enoyl-ACP + H2O  (c0lr)
   Genes: unknown gene

425. 5-methyl-trans-hex-2-enoyl-ACP:NAD+ oxidoreductase (A-specific), EC 1.3.1.0
   5-methyl-trans-hex-2-enoyl-ACP + NADH + H+ => NAD + 5-methyl-hexanoyl-ACP  (c0lr)
   Genes: fig|6666666.1104740.peg.1453

426. 5-methyl-hexanoyl-ACP:malonyl-[acyl-carrier-protein] C-acyltransferase (decarboxylating), EC 2.3.1.0
   5-methyl-hexanoyl-ACP + Malonyl-acyl-carrierprotein- => 7-methyl-3-oxo-octanoyl-ACP + CO2 + ACP  (c0lr)
   Genes: (fig|6666666.1104740.peg.1459) and (fig|6666666.1104740.peg.491 or fig|6666666.1104740.peg.1463)

427. 7-methyl-3-oxo-octanoyl-ACP:NADP+ oxidoreductase, EC 1.1.1.0
   NADPH + H+ + 7-methyl-3-oxo-octanoyl-ACP => 7-methyl-3-hydroxy-octanoyl-ACP + NADP  (c0lr)
   Genes: unknown gene

428. 7-methyl-3-hydroxy-octanoyl-ACP hydro-lyase, EC 4.2.1.0
   7-methyl-3-hydroxy-octanoyl-ACP => H2O + 7-methyl-trans-oct-2-enoyl-ACP  (c0lr)
   Genes: unknown gene

429. 7-methyl-trans-oct-2-enoyl-ACP:NAD+ oxidoreductase (A-specific), EC 1.3.1.0
   NADH + 7-methyl-trans-oct-2-enoyl-ACP + H+ => NAD + 7-methyl-octanoyl-ACP  (c0lr)
   Genes: fig|6666666.1104740.peg.1453

430. 7-methyl-octanoyl-ACP:malonyl-[acyl-carrier-protein] C-acyltransferase (decarboxylating), EC 2.3.1.0
   Malonyl-acyl-carrierprotein- + 7-methyl-octanoyl-ACP => 9-methyl-3-oxo-decanoyl-ACP + CO2 + ACP  (c0lr)
   Genes: (fig|6666666.1104740.peg.1463 or fig|6666666.1104740.peg.491) and (fig|6666666.1104740.peg.1459)

431. 9-methyl-3-oxo-decanoyl-ACP:NADP+ oxidoreductase, EC 1.1.1.0
   H+ + 9-methyl-3-oxo-decanoyl-ACP + NADPH => 9-methyl-3-hydroxy-decanoyl-ACP + NADP  (c0lr)
   Genes: unknown gene

432. 9-methyl-3-hydroxy-decanoyl-ACP hydro-lyase, EC 4.2.1.0
   9-methyl-3-hydroxy-decanoyl-ACP => H2O + 9-methyl-trans-dec-2-enoyl-ACP  (c0lr)
   Genes: unknown gene

433. 9-methyl-trans-dec-2-enoyl-ACP:NAD+ oxidoreductase (A-specific), EC 1.3.1.0
   9-methyl-trans-dec-2-enoyl-ACP + NADH + H+ => NAD + 9-methyl-decanoyl-ACP  (c0lr)
   Genes: fig|6666666.1104740.peg.1453

434. 9-methyl-decanoyl-ACP:malonyl-[acyl-carrier-protein] C-acyltransferase (decarboxylating), EC 2.3.1.0
   9-methyl-decanoyl-ACP + Malonyl-acyl-carrierprotein- => 11-methyl-3-oxo-dodecanoyl-ACP + CO2 + ACP  (c0lr)
   Genes: (fig|6666666.1104740.peg.491 or fig|6666666.1104740.peg.1463) and (fig|6666666.1104740.peg.1459)

435. 11-methyl-3-oxo-dodecanoyl-ACP:NADP+ oxidoreductase, EC 1.1.1.0
   NADPH + H+ + 11-methyl-3-oxo-dodecanoyl-ACP => 11-methyl-3-hydroxy-dodecanoyl-ACP + NADP  (c0lr)
   Genes: unknown gene

436. 11-methyl-3-hydroxy-dodecanoyl-ACP hydro-lyase, EC 4.2.1.0
   11-methyl-3-hydroxy-dodecanoyl-ACP => 11-methyl-trans-dodec-2-enoyl-ACP + H2O  (c0lr)
   Genes: unknown gene

437. 11-methyl-trans-dodec-2-enoyl-ACP:NAD+ oxidoreductase (A-specific), EC 1.3.1.0
   11-methyl-trans-dodec-2-enoyl-ACP + NADH + H+ => NAD + 11-methyl-dodecanoyl-ACP  (c0lr)
   Genes: fig|6666666.1104740.peg.1453

438. 11-methyl-dodecanoyl-ACP:malonyl-[acyl-carrier-protein] C-acyltransferase (decarboxylating), EC 2.3.1.0
   11-methyl-dodecanoyl-ACP + Malonyl-acyl-carrierprotein- => 13-methyl-3-oxo-tetra-decanoyl-ACP + CO2 + ACP  (c0lr)
   Genes: (fig|6666666.1104740.peg.1459) and (fig|6666666.1104740.peg.491 or fig|6666666.1104740.peg.1463)

439. 13-methyl-3-oxo-tetra-decanoyl-ACP:NADP+ oxidoreductase, EC 1.1.1.0
   NADPH + 13-methyl-3-oxo-tetra-decanoyl-ACP + H+ => 13-methyl-3-hydroxy-tetra-decanoyl-ACP + NADP  (c0lr)
   Genes: unknown gene

440. 13-methyl-3-hydroxy-tetra-decanoyl-ACP hydro-lyase, EC 4.2.1.0
   13-methyl-3-hydroxy-tetra-decanoyl-ACP => 13-methyl-trans-tetra-dec-2-enoyl-ACP + H2O  (c0lr)
   Genes: unknown gene

441. 13-methyl-trans-tetra-dec-2-enoyl-ACP:NAD+ oxidoreductase (A-specific), EC 1.3.1.0
   13-methyl-trans-tetra-dec-2-enoyl-ACP + NADH + H+ => NAD + 13-methyl-tetra-decanoyl-ACP  (c0lr)
   Genes: fig|6666666.1104740.peg.1453

442. 13-methyl-tetra-decanoyl-ACP:malonyl-[acyl-carrier-protein] C-acyltransferase (decarboxylating), EC 2.3.1.0
   13-methyl-tetra-decanoyl-ACP + Malonyl-acyl-carrierprotein- => 15-methyl-3-oxo-hexa-decanoyl-ACP + CO2 + ACP  (c0lr)
   Genes: (fig|6666666.1104740.peg.1463 or fig|6666666.1104740.peg.491) and (fig|6666666.1104740.peg.1459)

443. 15-methyl-3-oxo-hexa-decanoyl-ACP:NADP+ oxidoreductase, EC 1.1.1.0
   NADPH + H+ + 15-methyl-3-oxo-hexa-decanoyl-ACP => 15-methyl-3-hydroxy-hexa-decanoyl-ACP + NADP  (c0lr)
   Genes: unknown gene

444. 15-methyl-3-hydroxy-hexa-decanoyl-ACP hydro-lyase, EC 4.2.1.0
   15-methyl-3-hydroxy-hexa-decanoyl-ACP => H2O + 15-methyl-trans-hexa-dec-2-enoyl-ACP  (c0lr)
   Genes: unknown gene

445. 15-methyl-trans-hexa-dec-2-enoyl-ACP:NAD+ oxidoreductase (A-specific), EC 1.3.1.0
   15-methyl-trans-hexa-dec-2-enoyl-ACP + NADH + H+ => 15-methyl-hexa-decanoyl-ACP + NAD  (c0lr)
   Genes: fig|6666666.1104740.peg.1453

446. 4-methyl-3-oxo-hexanoyl-ACP:NADP+ oxidoreductase, EC 1.1.1.0
   H+ + 4-methyl-3-oxo-hexanoyl-ACP + NADPH => 4-methyl-3-hydroxy-hexanoyl-ACP + NADP  (c0lr)
   Genes: unknown gene

447. 4-methyl-3-hydroxy-hexanoyl-ACP hydro-lyase, EC 4.2.1.0
   4-methyl-3-hydroxy-hexanoyl-ACP => H2O + 4-methyl-trans-hex-2-enoyl-ACP  (c0lr)
   Genes: unknown gene

448. 4-methyl-trans-hex-2-enoyl-ACP:NAD+ oxidoreductase (A-specific), EC 1.3.1.0
   4-methyl-trans-hex-2-enoyl-ACP + NADH + H+ => NAD + 4-methyl-hexanoyl-ACP  (c0lr)
   Genes: fig|6666666.1104740.peg.1453

449. 4-methyl-hexanoyl-ACP:malonyl-[acyl-carrier-protein] C-acyltransferase (decarboxylating), EC 2.3.1.0
   4-methyl-hexanoyl-ACP + Malonyl-acyl-carrierprotein- => 6-methyl-3-oxo-octanoyl-ACP + CO2 + ACP  (c0lr)
   Genes: (fig|6666666.1104740.peg.1463 or fig|6666666.1104740.peg.491) and (fig|6666666.1104740.peg.1459)

450. 6-methyl-3-oxo-octanoyl-ACP:NADP+ oxidoreductase, EC 1.1.1.0
   H+ + 6-methyl-3-oxo-octanoyl-ACP + NADPH => 6-methyl-3-hydroxy-octanoyl-ACP + NADP  (c0lr)
   Genes: unknown gene

451. 6-methyl-3-hydroxy-octanoyl-ACP hydro-lyase, EC 4.2.1.0
   6-methyl-3-hydroxy-octanoyl-ACP => H2O + 6-methyl-trans-oct-2-enoyl-ACP  (c0lr)
   Genes: unknown gene

452. 6-methyl-trans-oct-2-enoyl-ACP:NAD+ oxidoreductase (A-specific), EC 1.3.1.0
   6-methyl-trans-oct-2-enoyl-ACP + NADH + H+ => NAD + 6-methyl-octanoyl-ACP  (c0lr)
   Genes: fig|6666666.1104740.peg.1453

453. 6-methyl-octanoyl-ACP:malonyl-[acyl-carrier-protein] C-acyltransferase (decarboxylating), EC 2.3.1.0
   6-methyl-octanoyl-ACP + Malonyl-acyl-carrierprotein- => 8-methyl-3-oxo-decanoyl-ACP + CO2 + ACP  (c0lr)
   Genes: (fig|6666666.1104740.peg.1459) and (fig|6666666.1104740.peg.491 or fig|6666666.1104740.peg.1463)

454. 8-methyl-3-oxo-decanoyl-ACP:NADP+ oxidoreductase, EC 1.1.1.0
   8-methyl-3-oxo-decanoyl-ACP + H+ + NADPH => 8-methyl-3-hydroxy-decanoyl-ACP + NADP  (c0lr)
   Genes: unknown gene

455. 8-methyl-3-hydroxy-decanoyl-ACP hydro-lyase, EC 4.2.1.0
   8-methyl-3-hydroxy-decanoyl-ACP => H2O + 8-methyl-trans-dec-2-enoyl-ACP  (c0lr)
   Genes: unknown gene

456. 8-methyl-trans-dec-2-enoyl-ACP:NAD+ oxidoreductase (A-specific), EC 1.3.1.0
   8-methyl-trans-dec-2-enoyl-ACP + NADH + H+ => 8-methyl-decanoyl-ACP + NAD  (c0lr)
   Genes: fig|6666666.1104740.peg.1453

457. 8-methyl-decanoyl-ACP:malonyl-[acyl-carrier-protein] C-acyltransferase (decarboxylating), EC 2.3.1.0
   Malonyl-acyl-carrierprotein- + 8-methyl-decanoyl-ACP => 10-methyl-3-oxo-dodecanoyl-ACP + CO2 + ACP  (c0lr)
   Genes: (fig|6666666.1104740.peg.1463 or fig|6666666.1104740.peg.491) and (fig|6666666.1104740.peg.1459)

458. 10-methyl-3-oxo-dodecanoyl-ACP:NADP+ oxidoreductase, EC 1.1.1.0
   H+ + NADPH + 10-methyl-3-oxo-dodecanoyl-ACP => 10-methyl-3-hydroxy-dodecanoyl-ACP + NADP  (c0lr)
   Genes: unknown gene

459. 10-methyl-3-hydroxy-dodecanoyl-ACP hydro-lyase, EC 4.2.1.0
   10-methyl-3-hydroxy-dodecanoyl-ACP => 10-methyl-trans-dodec-2-enoyl-ACP + H2O  (c0lr)
   Genes: unknown gene

460. 10-methyl-trans-dodec-2-enoyl-ACP:NAD+ oxidoreductase (A-specific), EC 1.3.1.0
   10-methyl-trans-dodec-2-enoyl-ACP + NADH + H+ => 10-methyl-dodecanoyl-ACP + NAD  (c0lr)
   Genes: fig|6666666.1104740.peg.1453

461. 10-methyl-dodecanoyl-ACP:malonyl-[acyl-carrier-protein] C-acyltransferase (decarboxylating), EC 2.3.1.0
   Malonyl-acyl-carrierprotein- + 10-methyl-dodecanoyl-ACP => 12-methyl-3-oxo-tetra-decanoyl-ACP + CO2 + ACP  (c0lr)
   Genes: (fig|6666666.1104740.peg.1459) and (fig|6666666.1104740.peg.491 or fig|6666666.1104740.peg.1463)

462. 12-methyl-3-oxo-tetra-decanoyl-ACP:NADP+ oxidoreductase, EC 1.1.1.0
   H+ + 12-methyl-3-oxo-tetra-decanoyl-ACP + NADPH => 12-methyl-3-hydroxy-tetra-decanoyl-ACP + NADP  (c0lr)
   Genes: unknown gene

463. 12-methyl-3-hydroxy-tetra-decanoyl-ACP hydro-lyase, EC 4.2.1.0
   12-methyl-3-hydroxy-tetra-decanoyl-ACP => 12-methyl-trans-tetra-dec-2-enoyl-ACP + H2O  (c0lr)
   Genes: unknown gene

464. 12-methyl-trans-tetra-dec-2-enoyl-ACP:NAD+ oxidoreductase (A-specific), EC 1.3.1.0
   12-methyl-trans-tetra-dec-2-enoyl-ACP + NADH + H+ => 12-methyl-tetra-decanoyl-ACP + NAD  (c0lr)
   Genes: fig|6666666.1104740.peg.1453

465. 12-methyl-tetra-decanoyl-ACP:malonyl-[acyl-carrier-protein] C-acyltransferase (decarboxylating), EC 2.3.1.0
   Malonyl-acyl-carrierprotein- + 12-methyl-tetra-decanoyl-ACP => 14-methyl-3-oxo-hexa-decanoyl-ACP + CO2 + ACP  (c0lr)
   Genes: (fig|6666666.1104740.peg.1459) and (fig|6666666.1104740.peg.1463 or fig|6666666.1104740.peg.491)

466. 14-methyl-3-oxo-hexa-decanoyl-ACP:NADP+ oxidoreductase, EC 1.1.1.0
   NADPH + H+ + 14-methyl-3-oxo-hexa-decanoyl-ACP => 14-methyl-3-hydroxy-hexa-decanoyl-ACP + NADP  (c0lr)
   Genes: unknown gene

467. 14-methyl-3-hydroxy-hexa-decanoyl-ACP hydro-lyase, EC 4.2.1.0
   14-methyl-3-hydroxy-hexa-decanoyl-ACP => 14-methyl-trans-hexa-dec-2-enoyl-ACP + H2O  (c0lr)
   Genes: unknown gene

468. 14-methyl-trans-hexa-dec-2-enoyl-ACP:NAD+ oxidoreductase (A-specific), EC 1.3.1.0
   14-methyl-trans-hexa-dec-2-enoyl-ACP + NADH + H+ => NAD + 14-methyl-hexa-decanoyl-ACP  (c0lr)
   Genes: fig|6666666.1104740.peg.1453

469. DNA replication
   => DNA replication  (c0lr)
   Genes: unknown gene and (fig|6666666.1104740.peg.590) and unknown gene and (fig|6666666.1104740.peg.1347) and (fig|6666666.1104740.peg.897) and (fig|6666666.1104740.peg.869) and (fig|6666666.1104740.peg.1114) and (fig|6666666.1104740.peg.509) and (fig|6666666.1104740.peg.594) and (fig|6666666.1104740.peg.2110) and (fig|6666666.1104740.peg.857) and (fig|6666666.1104740.peg.589) and (fig|6666666.1104740.peg.587) and (fig|6666666.1104740.peg.2116) and unknown genes and (fig|6666666.1104740.peg.1187) and (fig|6666666.1104740.peg.1065) and (fig|6666666.1104740.peg.593) and unknown gene and (fig|6666666.1104740.peg.868) and (fig|6666666.1104740.peg.881) and (fig|6666666.1104740.peg.1814)

470. ATP:guanidinoethyyl-methyl-phosphate phosphotransferase, EC 2.7.3.7
   Guanidinoethyl methyl phosphate + ATP <=> N'-Phosphoguanidinoethyl methyl phosphate + ADP + H+  (c0lr)
   Genes: fig|6666666.1104740.peg.264

471. ATP:D-ribose-5-phosphate 1-phosphotransferase, EC 2.7.1.18
   ribose-5-phosphate + ATP + H+ <=> Ribose 1,5-bisphosphate + ADP  (c0lr)
   Genes: fig|6666666.1104740.peg.1411

472. Lysophospholipase L1 (2-acylglycerophosphoethanolamine, n-C16:1) (periplasm), EC 3.1.1.5
   1-Acyl-sn-glycero-3-phosphoethanolamine hexadec-9-enoyl + H2O <=> Glycerophosphoethanolamine + hexadecenoate + H+  (c0lr)
   Genes: fig|6666666.1104740.peg.1607

473. Lysophospholipase L2 (2-acylglycerophosphoethanolamine, n-C12:0), EC 3.1.1.5
   2-Acyl-sn-glycero-3-phosphoethanolamine dodecanoyl + H2O <=> H+ + Glycerophosphoethanolamine + ddca  (c0lr)
   Genes: fig|6666666.1104740.peg.1607

474. Lysophospholipase L1 (2-acylglycerophosphoethanolamine, n-C18:1) (periplasm), EC 3.1.1.5
   L-2-Lysophosphatidylethanolamine + H2O <=> H+ + Glycerophosphoethanolamine + octadecenoate  (c0lr)
   Genes: fig|6666666.1104740.peg.1607

475. Lysophospholipase L2 (2-acylglycerophosphoethanolamine, n-C16:0), EC 3.1.1.5
   2-Acyl-sn-glycero-3-phosphoethanolamine (n-C16:0) + H2O <=> Palmitate + H+ + Glycerophosphoethanolamine  (c0lr)
   Genes: fig|6666666.1104740.peg.1607

476. Lysophospholipase L1 (2-acylglycerophosphotidate, n-C16:0) (periplasm), EC 3.1.1.5
   1-hexadecanoyl-sn-glycerol 3-phosphate + H2O <=> 2 H+ + Glycerol-3-phosphate + Palmitate  (c0lr)
   Genes: fig|6666666.1104740.peg.1607

477. isopentadecanoyl-CDPdiacylglycerol:sn-glycerol-3-phosphate 3-phosphatidyltransferase, EC 2.7.8.5
   Glycerol-3-phosphate + CDP-1,2-diisopentadecanoylglycerol <=> Diisopentadecanoylphosphatidylglycerophosphate + CMP  (c0lr)
   Genes: fig|6666666.1104740.peg.1852

478. isopentadecanoyl-Phosphatidylglycerophosphate phosphohydrolase, EC 3.1.3.27
   H2O + Diisopentadecanoylphosphatidylglycerophosphate => Diisopentadecanoylphosphatidylglycerol + Phosphate + H+  (c0lr)
   Genes: fig|6666666.1104740.peg.742

479. Lysophospholipase L2 (2-acylglycerophosphotidate, n-C12:0), EC 3.1.1.5
   2-dodecanoyl-sn-glycerol 3-phosphate + H2O <=> ddca + 2 H+ + Glycerol-3-phosphate  (c0lr)
   Genes: fig|6666666.1104740.peg.1607

480. Lysophospholipase L1 (2-acylglycerophosphotidate, n-C12:0) (periplasm), EC 3.1.1.5
   1-dodecanoyl-sn-glycerol 3-phosphate + H2O <=> H+ + Glycerol-3-phosphate + ddca  (c0lr)
   Genes: fig|6666666.1104740.peg.1607

481. Lysophospholipase L2 (2-acylglycerophosphotidate, n-C18:1), EC 3.1.1.5
   2-octadec-11-enoyl-sn-glycerol 3-phosphate + H2O <=> octadecenoate + 2 H+ + Glycerol-3-phosphate  (c0lr)
   Genes: fig|6666666.1104740.peg.1607

482. Lysophospholipase L1 (2-acylglycerophosphotidate, n-C18:1) (periplasm), EC 3.1.1.5
   1-octadec-11-enoyl-sn-glycerol 3-phosphate + H2O <=> 2 H+ + Glycerol-3-phosphate + octadecenoate  (c0lr)
   Genes: fig|6666666.1104740.peg.1607

483. anteisopentadecanoyl-CDPdiacylglycerol:sn-glycerol-3-phosphate 3-phosphatidyltransferase, EC 2.7.8.5
   Glycerol-3-phosphate + CDP-1,2-dianteisopentadecanoylglycerol <=> Dianteisopentadecanoylphosphatidylglycerophosphate + CMP  (c0lr)
   Genes: fig|6666666.1104740.peg.1852

484. anteisopentadecanoyl-Phosphatidylglycerophosphate phosphohydrolase, EC 3.1.3.27
   H2O + Dianteisopentadecanoylphosphatidylglycerophosphate => Dianteisopentadecanoylphosphatidylglycerol + Phosphate + H+  (c0lr)
   Genes: fig|6666666.1104740.peg.742

485. Phosphatidylglycerol synthase (n-C16:0), EC 2.7.8.5
   CDP-1,2-dihexadecanoylglycerol + Glycerol-3-phosphate <=> Phosphatidylglycerophosphate dihexadecanoyl + CMP  (c0lr)
   Genes: fig|6666666.1104740.peg.1852

486. phosphatidylglycerol phosphate phosphatase (n-C16:0), EC 3.1.3.27
   H2O + Phosphatidylglycerophosphate dihexadecanoyl => Phosphatidylglycerol dihexadecanoyl + Phosphate + H+  (c0lr)
   Genes: fig|6666666.1104740.peg.742

487. Phosphatidylglycerol synthase (n-C18:1), EC 2.7.8.5
   CDP-1,2-dioctadec-11-enoylglycerol + Glycerol-3-phosphate <=> Phosphatidylglycerophosphate dioctadec-11-enoyl + CMP  (c0lr)
   Genes: fig|6666666.1104740.peg.1852

488. phosphatidylglycerol phosphate phosphatase (n-C18:1), EC 3.1.3.27
   H2O + Phosphatidylglycerophosphate dioctadec-11-enoyl => Phosphatidylglycerol dioctadec-11-enoyl + Phosphate + H+  (c0lr)
   Genes: fig|6666666.1104740.peg.742

489. Lysophospholipase L2 (2-acylglycerophosphotidate, n-C18:0), EC 3.1.1.5
   2-octadecanoyl-sn-glycerol 3-phosphate + H2O <=> ocdca + 2 H+ + Glycerol-3-phosphate  (c0lr)
   Genes: fig|6666666.1104740.peg.1607

490. Lysophospholipase L1 (2-acylglycerophosphotidate, n-C18:0) (periplasm), EC 3.1.1.5
   1-octadecanoyl-sn-glycerol 3-phosphate + H2O <=> H+ + Glycerol-3-phosphate + ocdca  (c0lr)
   Genes: fig|6666666.1104740.peg.1607

491. isohexadecanoyl-CDPdiacylglycerol:sn-glycerol-3-phosphate 3-phosphatidyltransferase, EC 2.7.8.5
   Glycerol-3-phosphate + CDP-1,2-diisohexadecanoylglycerol <=> CMP + Diisohexadecanoylphosphatidylglycerophosphate  (c0lr)
   Genes: fig|6666666.1104740.peg.1852

492. isohexadecanoyl-Phosphatidylglycerophosphate phosphohydrolase, EC 3.1.3.27
   Diisohexadecanoylphosphatidylglycerophosphate + H2O => Diisohexadecanoylphosphatidylglycerol + Phosphate + H+  (c0lr)
   Genes: fig|6666666.1104740.peg.742

493. Lysophospholipase L2 (2-acylglycerophosphotidate, n-C16:1), EC 3.1.1.5
   2-hexadec-9-enoyl-sn-glycerol 3-phosphate + H2O <=> 2 H+ + Glycerol-3-phosphate + hexadecenoate  (c0lr)
   Genes: fig|6666666.1104740.peg.1607

494. Phosphatidylglycerol synthase (n-C18:0), EC 2.7.8.5
   Glycerol-3-phosphate + CDP-1,2-dioctadecanoylglycerol <=> CMP + Phosphatidylglycerophosphate dioctadecanoyl  (c0lr)
   Genes: fig|6666666.1104740.peg.1852

495. phosphatidylglycerol phosphate phosphatase (n-C18:0), EC 3.1.3.27
   Phosphatidylglycerophosphate dioctadecanoyl + H2O => Phosphatidylglycerol dioctadecanoyl + Phosphate + H+  (c0lr)
   Genes: fig|6666666.1104740.peg.742

496. stearoyl-cardiolipin synthase
   2 Phosphatidylglycerol dioctadecanoyl => Stearoylcardiolipin (B. subtilis) + Glycerol  (c0lr)
   Genes: unknown gene

497. Lysophospholipase L2 (2-acylglycerophosphotidate, n-C16:0), EC 3.1.1.5
   2-hexadecanoyl-sn-glycerol 3-phosphate + H2O <=> 2 H+ + Glycerol-3-phosphate + Palmitate  (c0lr)
   Genes: fig|6666666.1104740.peg.1607

498. Phosphatidylglycerol synthase (n-C14:1), EC 2.7.8.5
   Glycerol-3-phosphate + CDP-1,2-ditetradec-7-enoylglycerol <=> CMP + Phosphatidylglycerophosphate ditetradec-7-enoyl  (c0lr)
   Genes: fig|6666666.1104740.peg.1852

499. phosphatidylglycerol phosphate phosphatase (n-C14:1), EC 3.1.3.27
   Phosphatidylglycerophosphate ditetradec-7-enoyl + H2O => Phosphatidylglycerol ditetradec-7-enoyl + Phosphate + H+  (c0lr)
   Genes: fig|6666666.1104740.peg.742

500. Lysophospholipase L2 (2-acylglycerophosphotidate, n-C14:0), EC 3.1.1.5
   2-tetradecanoyl-sn-glycerol 3-phosphate + H2O <=> 2 H+ + Glycerol-3-phosphate + Myristic acid  (c0lr)
   Genes: fig|6666666.1104740.peg.1607

501. Phosphatidylglycerol synthase (n-C14:0), EC 2.7.8.5
   Glycerol-3-phosphate + CDP-1,2-ditetradecanoylglycerol <=> CMP + Phosphatidylglycerophosphate ditetradecanoyl  (c0lr)
   Genes: fig|6666666.1104740.peg.1852

502. phosphatidylglycerol phosphate phosphatase (n-C14:0), EC 3.1.3.27
   Phosphatidylglycerophosphate ditetradecanoyl + H2O => Phosphatidylglycerol ditetradecanoyl + Phosphate + H+  (c0lr)
   Genes: fig|6666666.1104740.peg.742

503. Lysophospholipase L1 (2-acylglycerophosphotidate, n-C16:1) (periplasm), EC 3.1.1.5
   1-hexadec-9-enoyl-sn-glycerol 3-phosphate + H2O <=> 2 H+ + Glycerol-3-phosphate + hexadecenoate  (c0lr)
   Genes: fig|6666666.1104740.peg.1607

504. isotetradecanoyl-CDPdiacylglycerol:sn-glycerol-3-phosphate 3-phosphatidyltransferase, EC 2.7.8.5
   Glycerol-3-phosphate + CDP-1,2-diisotetradecanoylglycerol <=> CMP + Diisotetradecanoylphosphatidylglycerophosphate  (c0lr)
   Genes: fig|6666666.1104740.peg.1852

505. isotetradecanoyl-Phosphatidylglycerophosphate phosphohydrolase, EC 3.1.3.27
   Diisotetradecanoylphosphatidylglycerophosphate + H2O => Diisotetradecanoylphosphatidylglycerol + Phosphate + H+  (c0lr)
   Genes: fig|6666666.1104740.peg.742

506. Lysophospholipase L1 (2-acylglycerophosphotidate, n-C14:0) (periplasm), EC 3.1.1.5
   1-tetradecanoyl-sn-glycerol 3-phosphate + H2O <=> H+ + Glycerol-3-phosphate + Myristic acid  (c0lr)
   Genes: fig|6666666.1104740.peg.1607

507. Phosphatidylglycerol synthase (n-C12:0), EC 2.7.8.5
   Glycerol-3-phosphate + CDP-1,2-didodecanoylglycerol <=> CMP + Phosphatidylglycerophosphate didodecanoyl  (c0lr)
   Genes: fig|6666666.1104740.peg.1852

508. phosphatidylglycerol phosphate phosphatase (n-C14:0), EC 3.1.3.27
   Phosphatidylglycerophosphate didodecanoyl + H2O => Phosphatidylglycerol didodecanoyl + Phosphate + H+  (c0lr)
   Genes: fig|6666666.1104740.peg.742

509. Phosphatidylglycerol synthase (n-C16:1), EC 2.7.8.5
   Glycerol-3-phosphate + CDP-1,2-dihexadec-9-enoylglycerol <=> CMP + Phosphatidylglycerophosphate dihexadec-9-enoyl  (c0lr)
   Genes: fig|6666666.1104740.peg.1852

510. phosphatidylglycerol phosphate phosphatase (n-C16:1), EC 3.1.3.27
   Phosphatidylglycerophosphate dihexadec-9-enoyl + H2O => Phosphatidylglycerol dihexadec-9-enoyl + Phosphate + H+  (c0lr)
   Genes: fig|6666666.1104740.peg.742

511. Lysophospholipase L2 (2-acylglycerophosphoethanolamine, n-C14:0), EC 3.1.1.5
   2-Acyl-sn-glycero-3-phosphoethanolamine tetradecanoyl + H2O <=> Myristic acid + H+ + Glycerophosphoethanolamine  (c0lr)
   Genes: fig|6666666.1104740.peg.1607

512. Lysophospholipase L2 (2-acylglycerophosphoethanolamine, n-C18:1), EC 3.1.1.5
   2-Acyl-sn-glycero-3-phosphoethanolamine octadec-11-enoyl + H2O <=> H+ + Glycerophosphoethanolamine + octadecenoate  (c0lr)
   Genes: fig|6666666.1104740.peg.1607

513. Lysophospholipase L2 (2-acylglycerophosphoethanolamine, n-C18:0), EC 3.1.1.5
   2-Acyl-sn-glycero-3-phosphoethanolamine (n-C18:0) + H2O <=> H+ + Glycerophosphoethanolamine + ocdca  (c0lr)
   Genes: fig|6666666.1104740.peg.1607

514. Lysophospholipase L1 (2-acylglycerophosphoethanolamine, n-C14:0) (periplasm), EC 3.1.1.5
   1-Acyl-sn-glycero-3-phosphoethanolamine tetradecanoyl + H2O <=> H+ + Glycerophosphoethanolamine + Myristic acid  (c0lr)
   Genes: fig|6666666.1104740.peg.1607

515. Lysophospholipase L1 (2-acylglycerophosphoethanolamine, n-C12:0) (periplasm), EC 3.1.1.5
   1-Acyl-sn-glycero-3-phosphoethanolamine dodecanoyl + H2O <=> H+ + Glycerophosphoethanolamine + ddca  (c0lr)
   Genes: fig|6666666.1104740.peg.1607

516. Lysophospholipase L1 (2-acylglycerophosphoethanolamine, n-C16:0) (periplasm), EC 3.1.1.5
   1-Acyl-sn-glycero-3-phosphoethanolamine hexadecanoyl + H2O <=> H+ + Palmitate + Glycerophosphoethanolamine  (c0lr)
   Genes: fig|6666666.1104740.peg.1607

517. Lysophospholipase L1 (2-acylglycerophosphoglycerol, n-C16:0) (periplasm), EC 3.1.1.5
   1-Acyl-sn-glycero-3-phosphoglycerol hexadecanoyl + H2O <=> H+ + Palmitate + Glycerophosphoglycerol  (c0lr)
   Genes: fig|6666666.1104740.peg.1607

518. Lysophospholipase L2 (2-acylglycerophosphoglycerol, n-C16:0), EC 3.1.1.5
   2-Acyl-sn-glycero-3-phosphoglycerol hexadecanoyl + H2O <=> H+ + Palmitate + Glycerophosphoglycerol  (c0lr)
   Genes: fig|6666666.1104740.peg.1607

519. Glycerophosphodiester phosphodiesterase (Glycerophosphoglycerol), EC 3.1.4.46
   Glycerophosphoglycerol + H2O => Glycerol + H+ + Glycerol-3-phosphate  (c0lr)
   Genes: fig|6666666.1104740.peg.267 or fig|6666666.1104740.peg.424

520. Lysophospholipase L1 (2-acylglycerophosphoglycerol, n-C16:1) (periplasm), EC 3.1.1.5
   1-Acyl-sn-glycero-3-phosphoglycerol hexadec-9-enoyl + H2O <=> H+ + Glycerophosphoglycerol + hexadecenoate  (c0lr)
   Genes: fig|6666666.1104740.peg.1607

521. Lysophospholipase L2 (2-acylglycerophosphoglycerol, n-C12:0), EC 3.1.1.5
   2-Acyl-sn-glycero-3-phosphoglycerol dodecanoyl + H2O <=> H+ + ddca + Glycerophosphoglycerol  (c0lr)
   Genes: fig|6666666.1104740.peg.1607

522. Lysophospholipase L1 (2-acylglycerophosphoglycerol, n-C12:0) (periplasm), EC 3.1.1.5
   1-Acyl-sn-glycero-3-phosphoglycerol dodecanoyl + H2O <=> H+ + ddca + Glycerophosphoglycerol  (c0lr)
   Genes: fig|6666666.1104740.peg.1607

523. Lysophospholipase L1 (2-acylglycerophosphoglycerol, n-C18:0) (periplasm), EC 3.1.1.5
   1-Acyl-sn-glycero-3-phosphoglycerol octadecanoyl + H2O <=> H+ + ocdca + Glycerophosphoglycerol  (c0lr)
   Genes: fig|6666666.1104740.peg.1607

524. Lysophospholipase L2 (2-acylglycerophosphoglycerol, n-C18:0), EC 3.1.1.5
   2-Acyl-sn-glycero-3-phosphoglycerol octadecanoyl + H2O <=> H+ + ocdca + Glycerophosphoglycerol  (c0lr)
   Genes: fig|6666666.1104740.peg.1607

525. Phospholipase A1 (phosphatidate, n-C18:0) (periplasm), EC 3.1.1.32
   2-octadecanoyl-sn-glycerol 3-phosphate + H+ + ocdca => 1,2-dioctadecanoyl-sn-glycerol 3-phosphate + H2O  (c0lr)
   Genes: unknown gene

526. CDP-diacylglycerol synthetase (n-C18:0), EC 2.7.7.41
   1,2-dioctadecanoyl-sn-glycerol 3-phosphate + CTP <=> CDP-1,2-dioctadecanoylglycerol + PPi + H+  (c0lr)
   Genes: fig|6666666.1104740.peg.1240

527. Phosphatidylserine syntase (n-C18:0), EC 2.7.8.8
   L-Serine + CDP-1,2-dioctadecanoylglycerol => CMP + 2 H+ + phosphatidylserine dioctadecanoyl  (c0lr)
   Genes: fig|6666666.1104740.peg.1845

528. Phosphatidylserine decarboxylase (n-C18:0), EC 4.1.1.65
   phosphatidylserine dioctadecanoyl + 2 H+ <=> phosphatidylethanolamine dioctadecanoyl + CO2  (c0lr)
   Genes: fig|6666666.1104740.peg.1846

529. diacylglycerol kinase (n-C18:0), EC 2.7.1.107
   1,2-Diacyl-sn-glycerol dioctadecanoyl + ATP <=> ADP + 1,2-dioctadecanoyl-sn-glycerol 3-phosphate  (c0lr)
   Genes: fig|6666666.1104740.peg.822

530. Lysophospholipase L1 (2-acylglycerophosphoglycerol, n-C14:1) (periplasm), EC 3.1.1.5
   1-Acyl-sn-glycero-3-phosphoglycerol tetradec-7-enoyl + H2O <=> H+ + Glycerophosphoglycerol + tetradecenoate  (c0lr)
   Genes: fig|6666666.1104740.peg.1607

531. Lysophospholipase L2 (2-acylglycerophosphoglycerol, n-C14:0), EC 3.1.1.5
   2-Acyl-sn-glycero-3-phosphoglycerol tetradecanoyl + H2O <=> H+ + Glycerophosphoglycerol + Myristic acid  (c0lr)
   Genes: fig|6666666.1104740.peg.1607

532. Lysophospholipase L2 (2-acylglycerophosphoglycerol, n-C18:1), EC 3.1.1.5
   2-Acyl-sn-glycero-3-phosphoglycerol octadec-11-enoyl + H2O <=> H+ + Glycerophosphoglycerol + octadecenoate  (c0lr)
   Genes: fig|6666666.1104740.peg.1607

533. Lysophospholipase L1 (2-acylglycerophosphoglycerol, n-C14:0) (periplasm), EC 3.1.1.5
   1-Acyl-sn-glycero-3-phosphoglycerol tetradecanoyl + H2O <=> H+ + Glycerophosphoglycerol + Myristic acid  (c0lr)
   Genes: fig|6666666.1104740.peg.1607

534. Lysophospholipase L1 (2-acylglycerophosphoglycerol, n-C18:1) (periplasm), EC 3.1.1.5
   1-Acyl-sn-glycero-3-phosphoglycerol octadec-11-enoyl + H2O <=> H+ + Glycerophosphoglycerol + octadecenoate  (c0lr)
   Genes: fig|6666666.1104740.peg.1607

535. Lysophospholipase L2 (2-acylglycerophosphoglycerol, n-C16:1), EC 3.1.1.5
   2-Acyl-sn-glycero-3-phosphoglycerol hexadec-9-enoyl + H2O <=> H+ + Glycerophosphoglycerol + hexadecenoate  (c0lr)
   Genes: fig|6666666.1104740.peg.1607

536. Lysophospholipase L2 (2-acylglycerophosphoethanolamine, n-C16:1), EC 3.1.1.5
   2-Acyl-sn-glycero-3-phosphoethanolamine hexadec-9-enoyl + H2O <=> H+ + Glycerophosphoethanolamine + hexadecenoate  (c0lr)
   Genes: fig|6666666.1104740.peg.1607

537. Lysophospholipase L1 (2-acylglycerophosphoethanolamine, n-C14:1) (periplasm), EC 3.1.1.5
   1-Acyl-sn-glycero-3-phosphoethanolamine tetradec-7-enoyl + H2O <=> H+ + Glycerophosphoethanolamine + tetradecenoate  (c0lr)
   Genes: fig|6666666.1104740.peg.1607

538. rxn03463, EC 2.4.99.8
   CMP-N-acetylneuraminate + GT1a <=> GQ1 + CMP + H+  (c0lr)
   Genes: fig|6666666.1104740.peg.124

539. Acylneuraminyl hydrolase, EC 3.2.1.18
   Neu5Ac + GT1b <=> H2O + GQ1  (c0lr)
   Genes: fig|6666666.1104740.peg.377

540. Lactose galactohydrolase, EC 3.2.1.108, 3.2.1.23
   LACT + H2O <=> D-Glucose + Galactose  (c0lr)
   Genes: fig|6666666.1104740.peg.1505 or fig|6666666.1104740.peg.1505

541. Maltodextrin glucosidase (maltopentaose)
   Maltopentaose + H2O <=> Maltotetraose + D-Glucose  (c0lr)
   Genes: fig|6666666.1104740.peg.168

542. Maltodextrin glucosidase (maltohexaose)
   Maltohexaose + H2O <=> D-Glucose + Maltopentaose  (c0lr)
   Genes: fig|6666666.1104740.peg.168

543. Maltodextrin glucosidase (maltotetraose)
   H2O + Maltotetraose <=> D-Glucose + Amylotriose  (c0lr)
   Genes: fig|6666666.1104740.peg.168

544. D glucose aldose ketose isomerase, EC 5.3.1.5
   D-Glucose <=> D-Fructose  (c0lr)
   Genes: fig|6666666.1104740.peg.943

545. ATP:D-fructose 6-phosphotransferase, EC 2.7.1.1, 2.7.1.4
   ATP + D-Fructose <=> ADP + H+ + D-fructose-6-phosphate  (c0lr)
   Genes: fig|6666666.1104740.peg.108

546. ITP:D-fructose-6-phosphate 1-phosphotransferase, EC 2.7.1.11
   ITP + D-fructose-6-phosphate <=> IDP + D-fructose-1,6-bisphosphate + H+  (c0lr)
   Genes: fig|6666666.1104740.peg.1724 or fig|6666666.1104740.peg.1838

547. UTP:D-fructose-6-phosphate 1-phosphotransferase, EC 2.7.1.11
   UTP + D-fructose-6-phosphate <=> UDP + H+ + D-fructose-1,6-bisphosphate  (c0lr)
   Genes: fig|6666666.1104740.peg.1838 or fig|6666666.1104740.peg.1724

548. ADP:D-fructose-6-phosphate 1-phosphotransferase, EC 2.7.1.146
   ADP + D-fructose-6-phosphate <=> AMP + 2 H+ + D-fructose-1,6-bisphosphate  (c0lr)
   Genes: fig|6666666.1104740.peg.924

549. CTP:D-fructose-6-phosphate 1-phosphotransferase, EC 2.7.1.11
   CTP + D-fructose-6-phosphate <=> H+ + CDP + D-fructose-1,6-bisphosphate  (c0lr)
   Genes: fig|6666666.1104740.peg.1838 or fig|6666666.1104740.peg.1724

550. D mannose 6 phosphate aldose ketose isomerase, EC 5.3.1.8
   D-mannose-6-phosphate <=> D-fructose-6-phosphate  (c0lr)
   Genes: fig|6666666.1104740.peg.1414

551. D glucose 6 phosphate aldose ketose isomerase, EC 5.3.1.9
   D-glucose-6-phosphate <=> D-fructose-6-phosphate  (c0lr)
   Genes: fig|6666666.1104740.peg.943

552. Maltodextrin glucosidase (maltoheptaose)
   Maltoheptaose + H2O <=> D-Glucose + Maltohexaose  (c0lr)
   Genes: fig|6666666.1104740.peg.168

553. beta-glucosidase (methyl-alpha-D-glucoside), EC 3.2.1.21
   alpha-Methyl-D-glucoside + H2O <=> Methanol + D-Glucose  (c0lr)
   Genes: fig|6666666.1104740.peg.377

554. beta-glucosidase, EC 3.2.1.21
   beta-Methylglucoside + H2O <=> D-Glucose + Methanol  (c0lr)
   Genes: fig|6666666.1104740.peg.377

555. Gal beta1 3GalNAc beta1 4Gal beta1 4Glc beta1 1Cer galactohydrolase, EC 3.2.1.23
   GA1 + H2O <=> Galactose + GA2  (c0lr)
   Genes: fig|6666666.1104740.peg.1505

556. rxn06752, EC 3.2.1.18
   GM2 + H2O <=> GA2 + Neu5Ac  (c0lr)
   Genes: fig|6666666.1104740.peg.377

557. rxn06394, EC 3.2.1.18
   Neu5Ac + LacCer <=> GM3 + H2O  (c0lr)
   Genes: fig|6666666.1104740.peg.377

558. rxn03467, EC 3.2.1.18
   H2O + GT1b <=> GD1b + Neu5Ac  (c0lr)
   Genes: fig|6666666.1104740.peg.377

559. rxn06760, EC 3.2.1.18
   GM1 + Neu5Ac <=> H2O + GD1a  (c0lr)
   Genes: fig|6666666.1104740.peg.377

560. rxn03185, EC 2.4.99.8
   GD1a + CMP-N-acetylneuraminate <=> GT1b + CMP + H+  (c0lr)
   Genes: fig|6666666.1104740.peg.124

561. rxn06759, EC 2.4.99.8
   CMP-N-acetylneuraminate + GM1 <=> CMP + H+ + GD1b  (c0lr)
   Genes: fig|6666666.1104740.peg.124

562. ATP:nucleoside-phosphate phosphotransferase, EC 2.7.4.4
   Nucleoside phosphate + ATP <=> NDP + ADP  (c0lr)
   Genes: fig|6666666.1104740.peg.900

563. myristoyl-lipoteichoic acid synthesis (n=24), unlinked, D-alanine substituted
   24 D-Alanine + Myristoyllipoteichoic acid (n=24), linked, unsubstituted + 24 ATP => Myristoyllipoteichoic acid (n=24), linked, D-alanine substituted + 24 PPi + 24 AMP + 50 H+  (c0lr)
   Genes: fig|6666666.1104740.peg.1780

564. diacylglycerol kinase (n-C14:1), EC 2.7.1.107
   1,2-Diacyl-sn-glycerol ditetradec-7-enoyl + ATP <=> 1,2-ditetradec-7-enoyl-sn-glycerol 3-phosphate + ADP  (c0lr)
   Genes: fig|6666666.1104740.peg.822

565. CDP-diacylglycerol synthetase (n-C14:1), EC 2.7.7.41
   CTP + 1,2-ditetradec-7-enoyl-sn-glycerol 3-phosphate <=> CDP-1,2-ditetradec-7-enoylglycerol + PPi + H+  (c0lr)
   Genes: fig|6666666.1104740.peg.1240

566. Phosphatidylserine syntase (n-C14:1), EC 2.7.8.8
   L-Serine + CDP-1,2-ditetradec-7-enoylglycerol => CMP + 2 H+ + phosphatidylserine ditetradec-7-enoyl  (c0lr)
   Genes: fig|6666666.1104740.peg.1845

567. Phosphatidylserine decarboxylase (n-C14:1), EC 4.1.1.65
   phosphatidylserine ditetradec-7-enoyl + 2 H+ <=> phosphatidylethanolamine ditetradec-7-enoyl + CO2  (c0lr)
   Genes: fig|6666666.1104740.peg.1846